# Biosynthesis of cofactors - Acinetobacter chinensis (part 1 of 2)
KEGG pathway achi01240
Organism: Acinetobacter chinensis (Prokaryotes > Bacteria > other Gammaproteobacteria > Acinetobacter)
The steps and any description are KEGG's general ones. This genome's genes are matched to them by orthology.
Class: Pathway map

## Heme biosynthesis, plants and bacteria, glutamate => heme (module M00121, complete in this genome)
(1) L-Glutamate => L-Glutamyl-tRNA(Glu). tRNA(Glu) + L-Glutamate + ATP <=> L-Glutamyl-tRNA(Glu) + Diphosphate + AMP (R05578, EC 6.1.1.17). Catalysed by glutamyl-tRNA synthetase: CDG60_16835.
(2) L-Glutamyl-tRNA(Glu) => (S)-4-Amino-5-oxopentanoate. L-Glutamyl-tRNA(Glu) + NADPH + H+ <=> (S)-4-Amino-5-oxopentanoate + tRNA(Glu) + NADP+ (R04109, EC 1.2.1.70). Catalysed by glutamyl-tRNA reductase: CDG60_05455.
(3) (S)-4-Amino-5-oxopentanoate => 5-Aminolevulinate. 5-Aminolevulinate <=> (S)-4-Amino-5-oxopentanoate (R02272, EC 5.4.3.8). Catalysed by glutamate-1-semialdehyde 2,1-aminomutase: hemL (CDG60_11670).
(4) 5-Aminolevulinate => Porphobilinogen. 2 5-Aminolevulinate <=> Porphobilinogen + 2 H2O (R00036, EC 4.2.1.24). Catalysed by porphobilinogen synthase: CDG60_14610.
(5) Porphobilinogen => Hydroxymethylbilane. 4 Porphobilinogen + H2O <=> Hydroxymethylbilane + 4 Ammonia (R00084, EC 2.5.1.61). Catalysed by hydroxymethylbilane synthase: CDG60_02140.
(6) Hydroxymethylbilane => Uroporphyrinogen III. Hydroxymethylbilane <=> Uroporphyrinogen III + H2O (R03165, EC 4.2.1.75). Catalysed by uroporphyrinogen-III synthase: CDG60_02145.
(7) Uroporphyrinogen III => Coproporphyrinogen III. Uroporphyrinogen III <=> Coproporphyrinogen III + 4 CO2 (R03197, EC 4.1.1.37). Catalysed by uroporphyrinogen decarboxylase: CDG60_13055.
(8) Coproporphyrinogen III => Protoporphyrinogen IX. Coproporphyrinogen III + Oxygen <=> Protoporphyrinogen IX + 2 CO2 + 2 H2O (R03220, EC 1.3.3.3). Catalysed by coproporphyrinogen III oxidase: CDG60_16170. Alternatively: Coproporphyrinogen III + 2 S-Adenosyl-L-methionine <=> Protoporphyrinogen IX + 2 CO2 + 2 L-Methionine + 2 5'-Deoxyadenosine (R06895, EC 1.3.98.3). Catalysed by oxygen-independent coproporphyrinogen III oxidase: hemN (CDG60_16160).
(9) Protoporphyrinogen IX => Protoporphyrin. Protoporphyrinogen IX + 3 Acceptor <=> Protoporphyrin + 3 Reduced acceptor (R12605, EC 1.3.99.-). Catalysed by protoporphyrinogen IX oxidase: hemJ (CDG60_04520).
(10) Protoporphyrin => Heme. Protoporphyrin + Fe2+ <=> Heme + 2 H+ (R00310, EC 4.98.1.1). Catalysed by protoporphyrin/coproporphyrin ferrochelatase: CDG60_02790.

## Pimeloyl-ACP biosynthesis, BioC-BioH pathway, malonyl-ACP => pimeloyl-ACP (module M00572, complete in this genome)
(1) Malonyl-[acyl-carrier protein] => Malonyl-[acp] methyl ester. S-Adenosyl-L-methionine + Malonyl-[acyl-carrier protein] <=> S-Adenosyl-L-homocysteine + Malonyl-[acp] methyl ester (R09543, EC 2.1.1.197). Catalysed by malonyl-CoA O-methyltransferase: bioC (CDG60_04925).
(2) Malonyl-[acp] methyl ester => 3-Ketoglutaryl-[acp] methyl ester. Malonyl-[acp] methyl ester + Malonyl-[acyl-carrier protein] <=> 3-Ketoglutaryl-[acp] methyl ester + CO2 + Acyl-carrier protein (R10115, EC 2.3.1.41). Catalysed by 3-oxoacyl-[acyl-carrier-protein] synthase I: CDG60_04525.
(3) 3-Ketoglutaryl-[acp] methyl ester => 3-Hydroxyglutaryl-[acp] methyl ester. 3-Ketoglutaryl-[acp] methyl ester + NADPH + H+ <=> 3-Hydroxyglutaryl-[acp] methyl ester + NADP+ (R10116, EC 1.1.1.100). Catalysed by 3-oxoacyl-[acyl-carrier protein] reductase: fabG (CDG60_04995), CDG60_10850, CDG60_12765, CDG60_14220.
(4) 3-Hydroxyglutaryl-[acp] methyl ester => Enoylglutaryl-[acp] methyl ester. 3-Hydroxyglutaryl-[acp] methyl ester <=> Enoylglutaryl-[acp] methyl ester + H2O (R10117, EC 4.2.1.59). Catalysed by 3-hydroxyacyl-[acyl-carrier-protein] dehydratase: fabZ (CDG60_10195).
(5) Enoylglutaryl-[acp] methyl ester => Glutaryl-[acp] methyl ester. Enoylglutaryl-[acp] methyl ester + NADPH + H+ <=> Glutaryl-[acp] methyl ester + NADP+ (R10118, EC 1.3.1.10). Catalysed by enoyl-[acyl-carrier protein] reductase I: CDG60_15265.
(6) Glutaryl-[acp] methyl ester => 3-Ketopimeloyl-[acp] methyl ester. Glutaryl-[acp] methyl ester + Malonyl-[acyl-carrier protein] <=> 3-Ketopimeloyl-[acp] methyl ester + CO2 + Acyl-carrier protein (R10119, EC 2.3.1.41). Catalysed by 3-oxoacyl-[acyl-carrier-protein] synthase I: CDG60_04525.
(7) 3-Ketopimeloyl-[acp] methyl ester => 3-Hydroxypimeloyl-[acp] methyl ester. 3-Ketopimeloyl-[acp] methyl ester + NADPH + H+ <=> 3-Hydroxypimeloyl-[acp] methyl ester + NADP+ (R10120, EC 1.1.1.100). Catalysed by 3-oxoacyl-[acyl-carrier protein] reductase: fabG, CDG60_10850, CDG60_12765, CDG60_14220.
(8) 3-Hydroxypimeloyl-[acp] methyl ester => Enoylpimeloyl-[acp] methyl ester. 3-Hydroxypimeloyl-[acp] methyl ester <=> Enoylpimeloyl-[acp] methyl ester + H2O (R10121, EC 4.2.1.59). Catalysed by 3-hydroxyacyl-[acyl-carrier-protein] dehydratase: fabZ.
(9) Enoylpimeloyl-[acp] methyl ester => Pimeloyl-[acyl-carrier protein] methyl ester. Enoylpimeloyl-[acp] methyl ester + NADPH + H+ <=> Pimeloyl-[acyl-carrier protein] methyl ester + NADP+ (R10122, EC 1.3.1.10). Catalysed by enoyl-[acyl-carrier protein] reductase I: CDG60_15265.
(10) Pimeloyl-[acyl-carrier protein] methyl ester => Pimeloyl-[acyl-carrier protein]. Pimeloyl-[acyl-carrier protein] methyl ester + H2O <=> Pimeloyl-[acyl-carrier protein] + Methanol (R09725, EC 3.1.1.85). Catalysed by pimeloyl-[acyl-carrier protein] methyl ester esterase: CDG60_04910.

## Riboflavin biosynthesis, plants and bacteria, GTP => riboflavin/FMN/FAD (module M00125, complete in this genome)
(1) GTP => 2,5-Diamino-6-(5-phospho-D-ribosylamino)pyrimidin-4(3H)-one. GTP + 4 H2O <=> Formate + 2,5-Diamino-6-(5-phospho-D-ribosylamino)pyrimidin-4(3H)-one + 2 Orthophosphate (R00425, EC 3.5.4.25). Catalysed by GTP cyclohydrolase II: ribA (CDG60_16155); 3,4-dihydroxy 2-butanone 4-phosphate synthase / GTP cyclohydrolase II: ribB (CDG60_01365).
(2) 2,5-Diamino-6-(5-phospho-D-ribosylamino)pyrimidin-4(3H)-one => 5-Amino-6-(5'-phosphoribosylamino)uracil. 2,5-Diamino-6-(5-phospho-D-ribosylamino)pyrimidin-4(3H)-one + H2O <=> 5-Amino-6-(5'-phosphoribosylamino)uracil + Ammonia (R03459, EC 3.5.4.26). Catalysed by diaminohydroxyphosphoribosylaminopyrimidine deaminase / 5-amino-6-(5-phosphoribosylamino)uracil reductase: ribD (CDG60_01950).
(3) 5-Amino-6-(5'-phosphoribosylamino)uracil => 5-Amino-6-(5'-phospho-D-ribitylamino)uracil. 5-Amino-6-(5'-phospho-D-ribitylamino)uracil + NADP+ <=> 5-Amino-6-(5'-phosphoribosylamino)uracil + NADPH + H+ (R03458, EC 1.1.1.193). Catalysed by diaminohydroxyphosphoribosylaminopyrimidine deaminase / 5-amino-6-(5-phosphoribosylamino)uracil reductase: ribD.
(4) 5-Amino-6-(5'-phospho-D-ribitylamino)uracil => 5-Amino-6-(1-D-ribitylamino)uracil. Reaction R07280. No gene is listed for this step.
(5) New starting compound: D-Ribulose 5-phosphate => L-3,4-Dihydroxybutan-2-one 4-phosphate. D-Ribulose 5-phosphate <=> L-3,4-Dihydroxybutan-2-one 4-phosphate + Formate (R07281, EC 4.1.99.12). Catalysed by 3,4-dihydroxy 2-butanone 4-phosphate synthase: ribB (CDG60_05385); 3,4-dihydroxy 2-butanone 4-phosphate synthase / GTP cyclohydrolase II: ribB.
(6) 5-Amino-6-(1-D-ribitylamino)uracil + L-3,4-Dihydroxybutan-2-one 4-phosphate => 6,7-Dimethyl-8-(D-ribityl)lumazine. 5-Amino-6-(1-D-ribitylamino)uracil + L-3,4-Dihydroxybutan-2-one 4-phosphate <=> 6,7-Dimethyl-8-(D-ribityl)lumazine + 2 H2O + Orthophosphate (R04457, EC 2.5.1.78). Catalysed by 6,7-dimethyl-8-ribityllumazine synthase: CDG60_01360.
(7) 6,7-Dimethyl-8-(D-ribityl)lumazine => Riboflavin. 2 6,7-Dimethyl-8-(D-ribityl)lumazine <=> Riboflavin + 5-Amino-6-(1-D-ribitylamino)uracil (R00066, EC 2.5.1.9). Catalysed by riboflavin synthase: CDG60_01960, CDG60_07845.
(8) Riboflavin => FMN. ATP + Riboflavin <=> ADP + FMN (R00549, EC 2.7.1.26). Catalysed by riboflavin kinase / FMN adenylyltransferase: ribF (CDG60_00915).
(9) FMN => FAD. ATP + FMN <=> Diphosphate + FAD (R00161, EC 2.7.7.2). Catalysed by riboflavin kinase / FMN adenylyltransferase: ribF.

## Tetrahydrofolate biosynthesis, GTP => THF (module M00126, complete in this genome)
(1) GTP => Formamidopyrimidine nucleoside triphosphate. GTP + H2O <=> Formamidopyrimidine nucleoside triphosphate (R00428, EC 3.5.4.16). Catalysed by GTP cyclohydrolase IA: folE (CDG60_13005); GTP cyclohydrolase IB: CDG60_01225.
(2) Formamidopyrimidine nucleoside triphosphate => 2,5-Diaminopyrimidine nucleoside triphosphate. Formamidopyrimidine nucleoside triphosphate + H2O <=> 2,5-Diaminopyrimidine nucleoside triphosphate + Formate (R05046, EC 3.5.4.16). Catalysed by GTP cyclohydrolase IA: folE; GTP cyclohydrolase IB: CDG60_01225.
(3) 2,5-Diaminopyrimidine nucleoside triphosphate <=> 2,5-Diamino-6-(5'-triphosphoryl-3',4'-trihydroxy-2'-oxopentyl)-amino-4-oxopyrimidine (R05048, EC 3.5.4.16). Catalysed by GTP cyclohydrolase IA: folE; GTP cyclohydrolase IB: CDG60_01225.
(4) 2,5-Diamino-6-(5'-triphosphoryl-3',4'-trihydroxy-2'-oxopentyl)-amino-4-oxopyrimidine => 7,8-Dihydroneopterin 3'-triphosphate. 7,8-Dihydroneopterin 3'-triphosphate + H2O <=> 2,5-Diamino-6-(5'-triphosphoryl-3',4'-trihydroxy-2'-oxopentyl)-amino-4-oxopyrimidine (R04639, EC 3.5.4.16). Catalysed by GTP cyclohydrolase IA: folE; GTP cyclohydrolase IB: CDG60_01225.
(5) 7,8-Dihydroneopterin 3'-triphosphate => Dihydroneopterin phosphate. 7,8-Dihydroneopterin 3'-triphosphate + H2O <=> Dihydroneopterin phosphate + Diphosphate (R04638, EC 3.6.1.67). Catalysed by dihydroneopterin triphosphate diphosphatase: CDG60_03260.
(6) Dihydroneopterin phosphate => 7,8-Dihydroneopterin. Reaction R04621. No gene is listed for this step.
* Alternative to steps 5-6: 7,8-Dihydroneopterin 3'-triphosphate => 7,8-Dihydroneopterin. 7,8-Dihydroneopterin 3'-triphosphate + 3 H2O <=> 7,8-Dihydroneopterin + 3 Orthophosphate (R04620, EC 3.1.3.1). Catalysed by alkaline phosphatase: CDG60_06350, CDG60_06355.
(7) 7,8-Dihydroneopterin => 6-(Hydroxymethyl)-7,8-dihydropterin. 7,8-Dihydroneopterin <=> Glycolaldehyde + 6-(Hydroxymethyl)-7,8-dihydropterin (R03504, EC 4.1.2.25). Catalysed by 7,8-dihydroneopterin aldolase/epimerase/oxygenase: folB (CDG60_07435).
(8) 6-(Hydroxymethyl)-7,8-dihydropterin => 6-Hydroxymethyl-7,8-dihydropterin diphosphate. ATP + 6-(Hydroxymethyl)-7,8-dihydropterin <=> AMP + 6-Hydroxymethyl-7,8-dihydropterin diphosphate (R03503, EC 2.7.6.3). Catalysed by 2-amino-4-hydroxy-6-hydroxymethyldihydropteridine diphosphokinase: CDG60_07440, folK (CDG60_15105).
(9) From the product of step 7: 6-(Hydroxymethyl)-7,8-dihydropterin => Dihydropteroate. 6-(Hydroxymethyl)-7,8-dihydropterin + 4-Aminobenzoate <=> Dihydropteroate + H2O (R03066, EC 2.5.1.15). Catalysed by dihydropteroate synthase: folP (CDG60_05775).
(10) From the product of step 8: 6-Hydroxymethyl-7,8-dihydropterin diphosphate => Dihydropteroate. 6-Hydroxymethyl-7,8-dihydropterin diphosphate + 4-Aminobenzoate <=> Diphosphate + Dihydropteroate (R03067, EC 2.5.1.15). Catalysed by dihydropteroate synthase: folP.
(11) Dihydropteroate => Dihydrofolate. ATP + Dihydropteroate + L-Glutamate <=> ADP + Orthophosphate + Dihydrofolate (R02237, EC 6.3.2.12, 6.3.2.17). Catalysed by dihydrofolate synthase / folylpolyglutamate synthase: CDG60_04035.
(12) Dihydrofolate <=> Tetrahydrofolate. Tetrahydrofolate + NAD+ <=> Dihydrofolate + NADH + H+ (R00936, EC 1.5.1.3). Catalysed by dihydrofolate reductase: CDG60_15715. Alternatively: Tetrahydrofolate + NADP+ <=> Dihydrofolate + NADPH + H+ (R00939, EC 1.5.1.3). Catalysed by dihydrofolate reductase: CDG60_15715.

## Siroheme biosynthesis, glutamyl-tRNA => siroheme (module M00846, complete in this genome)
(1) L-Glutamyl-tRNA(Glu) => (S)-4-Amino-5-oxopentanoate. Reaction R04109 (CDG60_05455), as in step 2 of module M00121.
(2) (S)-4-Amino-5-oxopentanoate => 5-Aminolevulinate. Reaction R02272 (hemL), as in step 3 of module M00121.
(3) 5-Aminolevulinate => Porphobilinogen. Reaction R00036 (CDG60_14610), as in step 4 of module M00121.
(4) Porphobilinogen => Hydroxymethylbilane. Reaction R00084 (CDG60_02140), as in step 5 of module M00121.
(5) Hydroxymethylbilane => Uroporphyrinogen III. Reaction R03165 (CDG60_02145), as in step 6 of module M00121.
(6) Uroporphyrinogen III => Precorrin 2. 2 S-Adenosyl-L-methionine + Uroporphyrinogen III <=> 2 S-Adenosyl-L-homocysteine + Precorrin 2 (R03194, EC 2.1.1.107). Catalysed by uroporphyrin-III C-methyltransferase / precorrin-2 dehydrogenase / sirohydrochlorin ferrochelatase: cobA (CDG60_05300).
(7) Precorrin 2 => Sirohydrochlorin. Precorrin 2 + NAD+ <=> Sirohydrochlorin + NADH + H+ (R03947, EC 1.3.1.76). Catalysed by uroporphyrin-III C-methyltransferase / precorrin-2 dehydrogenase / sirohydrochlorin ferrochelatase: cobA.
(8) Sirohydrochlorin => Siroheme. Siroheme + 2 H+ <=> Fe2+ + Sirohydrochlorin (R02864, EC 4.99.1.4). Catalysed by uroporphyrin-III C-methyltransferase / precorrin-2 dehydrogenase / sirohydrochlorin ferrochelatase: cobA.

## Pyrimidine ribonucleotide biosynthesis, UMP => UDP/UTP,CDP/CTP (module M00052, complete in this genome)
(1) UMP <=> UDP. ATP + UMP <=> ADP + UDP (R00158, EC 2.7.4.22). Catalysed by uridylate kinase: CDG60_10240.
(2) UDP <=> UTP. ATP + UDP <=> ADP + UTP (R00156, EC 2.7.4.6). Catalysed by nucleoside-diphosphate kinase: CDG60_15170.
(3) UTP => CTP. ATP + UTP + Ammonia <=> ADP + Orthophosphate + CTP (R00571, EC 6.3.4.2). Catalysed by CTP synthase: CDG60_08120. Alternatively: ATP + UTP + L-Glutamine + H2O <=> ADP + Orthophosphate + CTP + L-Glutamate (R00573, EC 6.3.4.2). Catalysed by CTP synthase: CDG60_08120.
(4) CTP <=> CDP. ATP + CDP <=> ADP + CTP (R00570, EC 2.7.4.6). Catalysed by nucleoside-diphosphate kinase: CDG60_15170.

## Coenzyme A biosynthesis, pantothenate => CoA (module M00120, complete in this genome)
(1) Pantothenate => D-4'-Phosphopantothenate. ATP + Pantothenate <=> ADP + D-4'-Phosphopantothenate (R03018, EC 2.7.1.33). Catalysed by type III pantothenate kinase: CDG60_04845.
(2) D-4'-Phosphopantothenate => (R)-4'-Phosphopantothenoyl-L-cysteine. CTP + D-4'-Phosphopantothenate + L-Cysteine <=> CMP + Diphosphate + (R)-4'-Phosphopantothenoyl-L-cysteine (R04231, EC 6.3.2.5). Catalysed by phosphopantothenoylcysteine decarboxylase / phosphopantothenate---cysteine ligase: coaBC (CDG60_15315).
(3) (R)-4'-Phosphopantothenoyl-L-cysteine => Pantetheine 4'-phosphate. (R)-4'-Phosphopantothenoyl-L-cysteine <=> Pantetheine 4'-phosphate + CO2 (R03269, EC 4.1.1.36). Catalysed by phosphopantothenoylcysteine decarboxylase / phosphopantothenate---cysteine ligase: coaBC.
(4) Pantetheine 4'-phosphate => Dephospho-CoA. ATP + Pantetheine 4'-phosphate <=> Diphosphate + Dephospho-CoA (R03035, EC 2.7.7.3). Catalysed by pantetheine-phosphate adenylyltransferase: CDG60_05505.
(5) Dephospho-CoA => CoA. ATP + Dephospho-CoA <=> ADP + CoA (R00130, EC 2.7.1.24). Catalysed by dephospho-CoA kinase: CDG60_02485.

## Biotin biosynthesis, pimeloyl-ACP/CoA => biotin (module M00123, complete in this genome)
(1) Pimeloyl-[acyl-carrier protein] => 8-Amino-7-oxononanoate. Pimeloyl-[acyl-carrier protein] + L-Alanine <=> 8-Amino-7-oxononanoate + Acyl-carrier protein + CO2 (R10124, EC 2.3.1.47). Catalysed by 8-amino-7-oxononanoate synthase: CDG60_04920.
(2) New starting compound: Pimeloyl-CoA => 8-Amino-7-oxononanoate. Pimeloyl-CoA + L-Alanine <=> 8-Amino-7-oxononanoate + CoA + CO2 (R03210, EC 2.3.1.47). Catalysed by 8-amino-7-oxononanoate synthase: CDG60_04920.
(3) 8-Amino-7-oxononanoate => 7,8-Diaminononanoate. S-Adenosyl-L-methionine + 8-Amino-7-oxononanoate <=> S-Adenosyl-4-methylthio-2-oxobutanoate + 7,8-Diaminononanoate (R03231, EC 2.6.1.62). Catalysed by adenosylmethionine---8-amino-7-oxononanoate aminotransferase: CDG60_04915.
(4) 7,8-Diaminononanoate => Dethiobiotin. ATP + 7,8-Diaminononanoate + CO2 <=> ADP + Orthophosphate + Dethiobiotin (R03182, EC 6.3.3.3). Catalysed by dethiobiotin synthetase: bioD (CDG60_04930).
(5) Dethiobiotin => Biotin. Dethiobiotin + Sulfur donor + 2 S-Adenosyl-L-methionine + 2 e- + 2 H+ <=> Biotin + 2 L-Methionine + 2 5'-Deoxyadenosine (R01078, EC 2.8.1.6). Catalysed by biotin synthase: bioB (CDG60_10670).

## Adenine ribonucleotide biosynthesis, IMP => ADP,ATP (module M00049, complete in this genome)
(1) IMP => N6-(1,2-Dicarboxyethyl)-AMP. GTP + IMP + L-Aspartate <=> GDP + Orthophosphate + N6-(1,2-Dicarboxyethyl)-AMP (R01135, EC 6.3.4.4). Catalysed by adenylosuccinate synthase: CDG60_10980.
(2) N6-(1,2-Dicarboxyethyl)-AMP => AMP. N6-(1,2-Dicarboxyethyl)-AMP <=> Fumarate + AMP (R01083, EC 4.3.2.2). Catalysed by adenylosuccinate lyase: CDG60_07145.
(3) AMP => ADP. ATP + AMP <=> 2 ADP (R00127, EC 2.7.4.3). Catalysed by adenylate kinase: CDG60_12730.
(4) ADP => ATP. ATP + NDP <=> ADP + Nucleoside triphosphate (R00331, EC 2.7.4.6). Catalysed by nucleoside-diphosphate kinase: CDG60_15170.

## Lipoic acid biosynthesis, plants and bacteria, octanoyl-ACP => dihydrolipoyl-E2/H (module M00881, complete in this genome)
(1) Octanoyl-[acp] => [Lipoyl-carrier protein E2]-N6-octanoyl-L-lysine. Octanoyl-[acp] + Lipoyl-carrier protein E2 <=> [Lipoyl-carrier protein E2]-N6-octanoyl-L-lysine + Acyl-carrier protein (R12427, EC 2.3.1.181). Catalysed by lipoyl(octanoyl) transferase: lipB (CDG60_05335).
(2) [Lipoyl-carrier protein E2]-N6-octanoyl-L-lysine => Enzyme N6-(dihydrolipoyl)lysine. [Lipoyl-carrier protein E2]-N6-octanoyl-L-lysine + [Fe-S] cluster scaffold protein carrying a [4Fe-4S]2+ cluster + 2 S-Adenosyl-L-methionine + 2 Reduced [2Fe-2S] ferredoxin + 8 H+ <=> Enzyme N6-(dihydrolipoyl)lysine + [Fe-S] cluster scaffold protein + 2 Hydrogen sulfide + 4 Fe2+ + 2 L-Methionine + 2 5'-Deoxyadenosine + 2 Oxidized [2Fe-2S] ferredoxin (R12423, EC 2.8.1.8). Catalysed by lipoyl synthase: lipA (CDG60_12545).
(3) From the substrate of step 1: Octanoyl-[acp] => [Glycine cleavage system H]-N6-octanoyl-L-lysine. Octanoyl-[acp] + Glycine cleavage system H <=> [Glycine cleavage system H]-N6-octanoyl-L-lysine + Acyl-carrier protein (R12428, EC 2.3.1.181). Catalysed by lipoyl(octanoyl) transferase: lipB.
(4) [Glycine cleavage system H]-N6-octanoyl-L-lysine => Dihydrolipoylprotein. [Glycine cleavage system H]-N6-octanoyl-L-lysine + [Fe-S] cluster scaffold protein carrying a [4Fe-4S]2+ cluster + 2 S-Adenosyl-L-methionine + 2 Reduced [2Fe-2S] ferredoxin + 8 H+ <=> Dihydrolipoylprotein + [Fe-S] cluster scaffold protein + 2 Hydrogen sulfide + 4 Fe2+ + 2 L-Methionine + 2 5'-Deoxyadenosine + 2 Oxidized [2Fe-2S] ferredoxin (R12424, EC 2.8.1.8). Catalysed by lipoyl synthase: lipA.

## Glutathione biosynthesis, glutamate => glutathione (module M00118, complete in this genome)
(1) L-Glutamate => gamma-L-Glutamyl-L-cysteine. ATP + L-Glutamate + L-Cysteine <=> ADP + Orthophosphate + gamma-L-Glutamyl-L-cysteine (R00894, EC 6.3.2.2). Catalysed by glutamate---cysteine ligase: CDG60_17510.
(2) gamma-L-Glutamyl-L-cysteine => Glutathione. ATP + gamma-L-Glutamyl-L-cysteine + Glycine <=> ADP + Orthophosphate + Glutathione (R00497, EC 6.3.2.3). Catalysed by glutathione synthase: CDG60_17400.

## Ubiquinone biosynthesis, prokaryotes, chorismate (+ polyprenyl-PP) => ubiquinol (module M00117, partly present)
(1) Chorismate <=> 4-Hydroxybenzoate. 4-Hydroxybenzoate + Pyruvate <=> Chorismate (R01302, EC 4.1.3.40). Catalysed by chorismate lyase: CDG60_12915.
(2) 4-Hydroxybenzoate + all-trans-Polyprenyl diphosphate => 4-Hydroxy-3-polyprenylbenzoate. all-trans-Polyprenyl diphosphate + 4-Hydroxybenzoate <=> 4-Hydroxy-3-polyprenylbenzoate + Diphosphate (R05000, EC 2.5.1.39). Catalysed by 4-hydroxybenzoate polyprenyltransferase: CDG60_12910.
(3) 4-Hydroxy-3-polyprenylbenzoate => 2-Polyprenylphenol. Reaction R04985. No gene is listed for this step.
(4) 2-Polyprenylphenol => 2-Polyprenyl-6-hydroxyphenol. 2-Polyprenylphenol + NADPH + H+ + Oxygen <=> 2-Polyprenyl-6-hydroxyphenol + NADP+ + H2O (R08768, EC 1.14.13.240). Catalysed by 2-polyprenylphenol 6-hydroxylase: CDG60_06005.
(5) 2-Polyprenyl-6-hydroxyphenol => 2-Polyprenyl-6-methoxyphenol. 2-Polyprenyl-6-hydroxyphenol + S-Adenosyl-L-methionine <=> 2-Polyprenyl-6-methoxyphenol + S-Adenosyl-L-homocysteine (R08769, EC 2.1.1.222). Catalysed by 2-polyprenyl-6-hydroxyphenyl methylase / 3-demethylubiquinone-9 3-methyltransferase: ubiG (CDG60_00990).
